One subsystem of HMR_ecModel (SysBioChalmers/EnzymeConstrained_humanModels), a genome-scale metabolic model of an organism or community that the file does not name: 23767 reactions (part 42 of 108).
The model file names no subsystems; reactions are grouped by the subsystem or pathway that their identifiers have in BiGG, VMH, KEGG or MetaCyc, so a group may be only a fragment of its pathway.

reaction | equation | compartment | EC | gene rule | PMID
(No2) | 1.87688e-05 prot_Q9ULV0 [extracellular] + pmet_HMR_3065 [peroxisome] -> acetyl-CoA [peroxisome] + docosanoyl-CoA [peroxisome] | several | - | - | -
(No1) | 12.8601 prot_O15254 [extracellular] + pmet_HMR_3066 [peroxisome] -> (2E)-docosenoyl-CoA [peroxisome] + H2O2 [peroxisome] | several | - | - | -
(No1) | (2E)-docosenoyl-CoA [peroxisome] + H2O [peroxisome] + 1.52877e-07 prot_Q08426 [extracellular] -> 3-hydroxydocosanoyl-CoA [peroxisome] | several | - | - | -
(No2) | 12.8601 prot_Q15067 [extracellular] + pmet_HMR_3066 [peroxisome] -> (2E)-docosenoyl-CoA [peroxisome] + H2O2 [peroxisome] | several | - | - | -
(No1) | 1.52877e-07 prot_Q08426 [extracellular] + pmet_HMR_3068 [peroxisome] -> 3-oxodocosanoyl-CoA [peroxisome] + H+ [peroxisome] + NADH [peroxisome] | several | - | - | -
(No2) | 1.41723e-06 prot_P51659 [extracellular] + pmet_HMR_3068 [peroxisome] -> 3-oxodocosanoyl-CoA [peroxisome] + H+ [peroxisome] + NADH [peroxisome] | several | - | - | -
(No1) | 1.87688e-05 prot_P09110 [extracellular] + pmet_HMR_3069 [peroxisome] -> acetyl-CoA [peroxisome] + eicosanoyl-CoA [peroxisome] | several | - | - | -
(No2) | 1.87688e-05 prot_Q9ULV0 [extracellular] + pmet_HMR_3069 [peroxisome] -> acetyl-CoA [peroxisome] + eicosanoyl-CoA [peroxisome] | several | - | - | -
(No1) | 12.8601 prot_O15254 [extracellular] + pmet_HMR_3070 [peroxisome] -> (2E)-eicosenoyl-CoA [peroxisome] + H2O2 [peroxisome] | several | - | - | -
(No1) | (2E)-eicosenoyl-CoA [peroxisome] + H2O [peroxisome] + 1.52877e-07 prot_Q08426 [extracellular] -> 3-hydroxyeicosanoyl-CoA [peroxisome] | several | - | - | -
(No2) | 12.8601 prot_Q15067 [extracellular] + pmet_HMR_3070 [peroxisome] -> (2E)-eicosenoyl-CoA [peroxisome] + H2O2 [peroxisome] | several | - | - | -
(No1) | 1.52877e-07 prot_Q08426 [extracellular] + pmet_HMR_3072 [peroxisome] -> 3-oxoeicosanoyl-CoA [peroxisome] + H+ [peroxisome] + NADH [peroxisome] | several | - | - | -
(No2) | 1.41723e-06 prot_P51659 [extracellular] + pmet_HMR_3072 [peroxisome] -> 3-oxoeicosanoyl-CoA [peroxisome] + H+ [peroxisome] + NADH [peroxisome] | several | - | - | -
(No1) | 1.87688e-05 prot_P09110 [extracellular] + pmet_HMR_3073 [peroxisome] -> acetyl-CoA [peroxisome] + stearoyl-CoA [peroxisome] | several | - | - | -
(No2) | 1.87688e-05 prot_Q9ULV0 [extracellular] + pmet_HMR_3073 [peroxisome] -> acetyl-CoA [peroxisome] + stearoyl-CoA [peroxisome] | several | - | - | -
(No1) | 12.8601 prot_O15254 [extracellular] + pmet_HMR_3074 [peroxisome] -> (2E)-octadecenoyl-CoA [peroxisome] + H2O2 [peroxisome] | several | - | - | -
(No1) | (2E)-octadecenoyl-CoA [peroxisome] + H2O [peroxisome] + 1.52877e-07 prot_Q08426 [extracellular] -> 3-hydroxyoctadecanoyl-CoA [peroxisome] | several | - | - | -
(No2) | 12.8601 prot_Q15067 [extracellular] + pmet_HMR_3074 [peroxisome] -> (2E)-octadecenoyl-CoA [peroxisome] + H2O2 [peroxisome] | several | - | - | -
(No1) | 1.52877e-07 prot_Q08426 [extracellular] + pmet_HMR_3076 [peroxisome] -> 3-oxooctadecanoyl-CoA [peroxisome] + H+ [peroxisome] + NADH [peroxisome] | several | - | - | -
(No2) | 1.41723e-06 prot_P51659 [extracellular] + pmet_HMR_3076 [peroxisome] -> 3-oxooctadecanoyl-CoA [peroxisome] + H+ [peroxisome] + NADH [peroxisome] | several | - | - | -
(No1) | 1.87688e-05 prot_P09110 [extracellular] + pmet_HMR_3077 [peroxisome] -> acetyl-CoA [peroxisome] + palmitoyl-CoA [peroxisome] | several | - | - | -
(No1) | DHAP [peroxisome] + palmitoyl-CoA [peroxisome] + 0.0881296 prot_O15228 [extracellular] -> 1-palmitoyl-dihydroxyacetone-phosphate [peroxisome] + CoA [peroxisome] | several | - | - | -
(No1) | 1-palmitoyl-dihydroxyacetone-phosphate [peroxisome] + hexadecanol [peroxisome] + 0.0881296 prot_O15228 [extracellular] -> GO3P [peroxisome] + palmitate [peroxisome] | several | - | - | -
(No2) | 1.87688e-05 prot_Q9ULV0 [extracellular] + pmet_HMR_3077 [peroxisome] -> acetyl-CoA [peroxisome] + palmitoyl-CoA [peroxisome] | several | - | - | -
(No1) | 3.56125e-06 prot_O15254 [extracellular] + pmet_HMR_3078 [peroxisome] -> (2E)-hexadecenoyl-CoA [peroxisome] + H2O2 [peroxisome] | several | - | - | -
(No1) | (2E)-hexadecenoyl-CoA [peroxisome] + H2O [peroxisome] + 1.52877e-07 prot_Q08426 [extracellular] -> (S)-3-hydroxyhexadecanoyl-CoA [peroxisome] | several | - | - | -
(No2) | 3.56125e-06 prot_Q15067 [extracellular] + pmet_HMR_3078 [peroxisome] -> (2E)-hexadecenoyl-CoA [peroxisome] + H2O2 [peroxisome] | several | - | - | -
(No1) | 1.52877e-07 prot_Q08426 [extracellular] + pmet_HMR_3080 [peroxisome] -> 3-oxopalmitoyl-CoA [peroxisome] + H+ [peroxisome] + NADH [peroxisome] | several | - | - | -
(No2) | 1.41723e-06 prot_P51659 [extracellular] + pmet_HMR_3080 [peroxisome] -> 3-oxopalmitoyl-CoA [peroxisome] + H+ [peroxisome] + NADH [peroxisome] | several | - | - | -
(No1) | 1.87688e-05 prot_P09110 [extracellular] + pmet_HMR_3081 [peroxisome] -> acetyl-CoA [peroxisome] + myristoyl-CoA [peroxisome] | several | - | - | -
(No2) | 1.87688e-05 prot_Q9ULV0 [extracellular] + pmet_HMR_3081 [peroxisome] -> acetyl-CoA [peroxisome] + myristoyl-CoA [peroxisome] | several | - | - | -
(No1) | 12.8601 prot_O15254 [extracellular] + pmet_HMR_3082 [peroxisome] -> (2E)-tetradecenoyl-CoA [peroxisome] + H2O2 [peroxisome] | several | - | - | -
(No1) | (2E)-tetradecenoyl-CoA [peroxisome] + H2O [peroxisome] + 1.52877e-07 prot_Q08426 [extracellular] -> (S)-3-hydroxytetradecanoyl-CoA [peroxisome] | several | - | - | -
(No2) | 12.8601 prot_Q15067 [extracellular] + pmet_HMR_3082 [peroxisome] -> (2E)-tetradecenoyl-CoA [peroxisome] + H2O2 [peroxisome] | several | - | - | -
(No1) | 1.52877e-07 prot_Q08426 [extracellular] + pmet_HMR_3084 [peroxisome] -> 3-oxotetradecanoyl-CoA [peroxisome] + H+ [peroxisome] + NADH [peroxisome] | several | - | - | -
(No2) | 1.41723e-06 prot_P51659 [extracellular] + pmet_HMR_3084 [peroxisome] -> 3-oxotetradecanoyl-CoA [peroxisome] + H+ [peroxisome] + NADH [peroxisome] | several | - | - | -
(No1) | 1.87688e-05 prot_P09110 [extracellular] + pmet_HMR_3085 [peroxisome] -> acetyl-CoA [peroxisome] + lauroyl-CoA [peroxisome] | several | - | - | -
(No2) | 1.87688e-05 prot_Q9ULV0 [extracellular] + pmet_HMR_3085 [peroxisome] -> acetyl-CoA [peroxisome] + lauroyl-CoA [peroxisome] | several | - | - | -
(No1) | 12.8601 prot_O15254 [extracellular] + pmet_HMR_3086 [peroxisome] -> (2E)-dodecenoyl-CoA [peroxisome] + H2O2 [peroxisome] | several | - | - | -
(No1) | (2E)-dodecenoyl-CoA [peroxisome] + H2O [peroxisome] + 1.52877e-07 prot_Q08426 [extracellular] -> (S)-3-hydroxydodecanoyl-CoA [peroxisome] | several | - | - | -
(No2) | 12.8601 prot_Q15067 [extracellular] + pmet_HMR_3086 [peroxisome] -> (2E)-dodecenoyl-CoA [peroxisome] + H2O2 [peroxisome] | several | - | - | -
(No1) | 1.52877e-07 prot_Q08426 [extracellular] + pmet_HMR_3088 [peroxisome] -> 3-oxododecanoyl-CoA [peroxisome] + H+ [peroxisome] + NADH [peroxisome] | several | - | - | -
(No2) | 1.41723e-06 prot_P51659 [extracellular] + pmet_HMR_3088 [peroxisome] -> 3-oxododecanoyl-CoA [peroxisome] + H+ [peroxisome] + NADH [peroxisome] | several | - | - | -
(No1) | 1.87688e-05 prot_P09110 [extracellular] + pmet_HMR_3089 [peroxisome] -> acetyl-CoA [peroxisome] + decanoyl-CoA [peroxisome] | several | - | - | -
(No2) | 1.87688e-05 prot_Q9ULV0 [extracellular] + pmet_HMR_3089 [peroxisome] -> acetyl-CoA [peroxisome] + decanoyl-CoA [peroxisome] | several | - | - | -
(No1) | 0.000181554 prot_O15254 [extracellular] + pmet_HMR_3090 [peroxisome] -> (2E)-decenoyl-CoA [peroxisome] + H2O2 [peroxisome] | several | - | - | -
(No1) | (2E)-decenoyl-CoA [peroxisome] + H2O [peroxisome] + 1.52877e-07 prot_Q08426 [extracellular] -> (S)-hydroxydecanoyl-CoA [peroxisome] | several | - | - | -
(No2) | 0.000181554 prot_Q15067 [extracellular] + pmet_HMR_3090 [peroxisome] -> (2E)-decenoyl-CoA [peroxisome] + H2O2 [peroxisome] | several | - | - | -
(No1) | 1.52877e-07 prot_Q08426 [extracellular] + pmet_HMR_3092 [peroxisome] -> 3-oxodecanoyl-CoA [peroxisome] + H+ [peroxisome] + NADH [peroxisome] | several | - | - | -
(No2) | 1.41723e-06 prot_P51659 [extracellular] + pmet_HMR_3092 [peroxisome] -> 3-oxodecanoyl-CoA [peroxisome] + H+ [peroxisome] + NADH [peroxisome] | several | - | - | -
(No1) | 1.87688e-05 prot_P09110 [extracellular] + pmet_HMR_3093 [peroxisome] -> acetyl-CoA [peroxisome] + octanoyl-CoA [peroxisome] | several | - | - | -
(No2) | 1.87688e-05 prot_Q9ULV0 [extracellular] + pmet_HMR_3093 [peroxisome] -> acetyl-CoA [peroxisome] + octanoyl-CoA [peroxisome] | several | - | - | -
(No1) | 0.00396825 prot_O15254 [extracellular] + pmet_HMR_3094 [peroxisome] -> (2E)-octenoyl-CoA [peroxisome] + H2O2 [peroxisome] | several | - | - | -
(No1) | (2E)-octenoyl-CoA [peroxisome] + H2O [peroxisome] + 1.52877e-07 prot_Q08426 [extracellular] -> (S)-hydroxyoctanoyl-CoA [peroxisome] | several | - | - | -
(No2) | 0.00396825 prot_Q15067 [extracellular] + pmet_HMR_3094 [peroxisome] -> (2E)-octenoyl-CoA [peroxisome] + H2O2 [peroxisome] | several | - | - | -
(No1) | 1.52877e-07 prot_Q08426 [extracellular] + pmet_HMR_3096 [peroxisome] -> 3-oxooctanoyl-CoA [peroxisome] + H+ [peroxisome] + NADH [peroxisome] | several | - | - | -
(No2) | 1.41723e-06 prot_P51659 [extracellular] + pmet_HMR_3096 [peroxisome] -> 3-oxooctanoyl-CoA [peroxisome] + H+ [peroxisome] + NADH [peroxisome] | several | - | - | -
(No1) | 1.87688e-05 prot_P09110 [extracellular] + pmet_HMR_3097 [peroxisome] -> acetyl-CoA [peroxisome] + hexanoyl-CoA [peroxisome] | several | - | - | -
(No2) | 1.87688e-05 prot_Q9ULV0 [extracellular] + pmet_HMR_3097 [peroxisome] -> acetyl-CoA [peroxisome] + hexanoyl-CoA [peroxisome] | several | - | - | -
(No1) | 3.23373e-05 prot_O15254 [extracellular] + pmet_HMR_3098 [peroxisome] -> (2E)-hexenoyl-CoA [peroxisome] + H2O2 [peroxisome] | several | - | - | -
(No1) | (2E)-hexenoyl-CoA [peroxisome] + H2O [peroxisome] + 1.52877e-07 prot_Q08426 [extracellular] -> (S)-hydroxyhexanoyl-CoA [peroxisome] | several | - | - | -
(No2) | 3.23373e-05 prot_Q15067 [extracellular] + pmet_HMR_3098 [peroxisome] -> (2E)-hexenoyl-CoA [peroxisome] + H2O2 [peroxisome] | several | - | - | -
(No1) | 1.52877e-07 prot_Q08426 [extracellular] + pmet_HMR_3100 [peroxisome] -> 3-oxohexanoyl-CoA [peroxisome] + H+ [peroxisome] + NADH [peroxisome] | several | - | - | -
(No2) | 1.41723e-06 prot_P51659 [extracellular] + pmet_HMR_3100 [peroxisome] -> 3-oxohexanoyl-CoA [peroxisome] + H+ [peroxisome] + NADH [peroxisome] | several | - | - | -
(No1) | 1.87688e-05 prot_P09110 [extracellular] + pmet_HMR_3101 [peroxisome] -> acetyl-CoA [peroxisome] + butyryl-CoA [peroxisome] | several | - | - | -
(No2) | 1.87688e-05 prot_Q9ULV0 [extracellular] + pmet_HMR_3101 [peroxisome] -> acetyl-CoA [peroxisome] + butyryl-CoA [peroxisome] | several | - | - | -
(No1) | 0.00123457 prot_O15254 [extracellular] + pmet_HMR_3102 [peroxisome] -> crotonyl-CoA [peroxisome] + H2O2 [peroxisome] | several | - | - | -
(No1) | crotonyl-CoA [peroxisome] + H2O [peroxisome] + 4.90167e-08 prot_Q08426 [extracellular] -> (S)-3-hydroxybutyryl-CoA [peroxisome] | several | - | - | -
(No2) | 0.00123457 prot_Q15067 [extracellular] + pmet_HMR_3102 [peroxisome] -> crotonyl-CoA [peroxisome] + H2O2 [peroxisome] | several | - | - | -
(No1) | 1.52877e-07 prot_Q08426 [extracellular] + pmet_HMR_3104 [peroxisome] -> acetoacetyl-CoA [peroxisome] + H+ [peroxisome] + NADH [peroxisome] | several | - | - | -
(No2) | 1.41723e-06 prot_P51659 [extracellular] + pmet_HMR_3104 [peroxisome] -> acetoacetyl-CoA [peroxisome] + H+ [peroxisome] + NADH [peroxisome] | several | - | - | -
(No1) | 12.8601 prot_O15254 [extracellular] + pmet_HMR_3326 [peroxisome] -> H2O2 [peroxisome] + trans,cis-2,17-hexacosadienoyl-CoA [peroxisome] | several | - | - | -
(No1) | H2O [peroxisome] + trans,cis-2,17-hexacosadienoyl-CoA [peroxisome] + 1.52877e-07 prot_Q08426 [extracellular] -> 3(S)-hydroxy-hexacosenoyl-CoA [peroxisome] | several | - | - | -
(No2) | 12.8601 prot_Q15067 [extracellular] + pmet_HMR_3326 [peroxisome] -> H2O2 [peroxisome] + trans,cis-2,17-hexacosadienoyl-CoA [peroxisome] | several | - | - | -
(No1) | 1.52877e-07 prot_Q08426 [extracellular] + pmet_HMR_3328 [peroxisome] -> 3-oxo-hexacosenoyl-CoA [peroxisome] + H+ [peroxisome] + NADH [peroxisome] | several | - | - | -
(No2) | 1.41723e-06 prot_P51659 [extracellular] + pmet_HMR_3328 [peroxisome] -> 3-oxo-hexacosenoyl-CoA [peroxisome] + H+ [peroxisome] + NADH [peroxisome] | several | - | - | -
(No1) | 1.87688e-05 prot_P09110 [extracellular] + pmet_HMR_3329 [peroxisome] -> (15Z)-tetracosenoyl-CoA [peroxisome] + acetyl-CoA [peroxisome] | several | - | - | -
(No2) | 1.87688e-05 prot_Q9ULV0 [extracellular] + pmet_HMR_3329 [peroxisome] -> (15Z)-tetracosenoyl-CoA [peroxisome] + acetyl-CoA [peroxisome] | several | - | - | -
(No1) | 12.8601 prot_O15254 [extracellular] + pmet_HMR_3330 [peroxisome] -> H2O2 [peroxisome] + trans,cis-2,15-tetracosadienoyl-CoA [peroxisome] | several | - | - | -
(No1) | H2O [peroxisome] + trans,cis-2,15-tetracosadienoyl-CoA [peroxisome] + 1.52877e-07 prot_Q08426 [extracellular] -> 3(S)-hydroxy-cis-15-tetracosaenoyl-CoA [peroxisome] | several | - | - | -
(No2) | 12.8601 prot_Q15067 [extracellular] + pmet_HMR_3330 [peroxisome] -> H2O2 [peroxisome] + trans,cis-2,15-tetracosadienoyl-CoA [peroxisome] | several | - | - | -
(No1) | 1.52877e-07 prot_Q08426 [extracellular] + pmet_HMR_3332 [peroxisome] -> 3-oxo-cis-15-tetracosaenoyl-CoA [peroxisome] + H+ [peroxisome] + NADH [peroxisome] | several | - | - | -
(No2) | 1.41723e-06 prot_P51659 [extracellular] + pmet_HMR_3332 [peroxisome] -> 3-oxo-cis-15-tetracosaenoyl-CoA [peroxisome] + H+ [peroxisome] + NADH [peroxisome] | several | - | - | -
(No1) | 1.87688e-05 prot_P09110 [extracellular] + pmet_HMR_3333 [peroxisome] -> (13Z)-docosenoyl-CoA [peroxisome] + acetyl-CoA [peroxisome] | several | - | - | -
(No2) | 1.87688e-05 prot_Q9ULV0 [extracellular] + pmet_HMR_3333 [peroxisome] -> (13Z)-docosenoyl-CoA [peroxisome] + acetyl-CoA [peroxisome] | several | - | - | -
(No1) | 12.8601 prot_O15254 [extracellular] + pmet_HMR_3334 [peroxisome] -> H2O2 [peroxisome] + trans,cis-2,13-docosadienoyl-CoA [peroxisome] | several | - | - | -
(No1) | H2O [peroxisome] + trans,cis-2,13-docosadienoyl-CoA [peroxisome] + 1.52877e-07 prot_Q08426 [extracellular] -> 3(S)-hydroxy-13-cis-docosenoyl-CoA [peroxisome] | several | - | - | -
(No2) | 12.8601 prot_Q15067 [extracellular] + pmet_HMR_3334 [peroxisome] -> H2O2 [peroxisome] + trans,cis-2,13-docosadienoyl-CoA [peroxisome] | several | - | - | -
(No1) | 1.52877e-07 prot_Q08426 [extracellular] + pmet_HMR_3336 [peroxisome] -> 3-oxo-13cis-docosenoyl-CoA [peroxisome] + H+ [peroxisome] + NADH [peroxisome] | several | - | - | -
(No2) | 1.41723e-06 prot_P51659 [extracellular] + pmet_HMR_3336 [peroxisome] -> 3-oxo-13cis-docosenoyl-CoA [peroxisome] + H+ [peroxisome] + NADH [peroxisome] | several | - | - | -
(No1) | 1.87688e-05 prot_P09110 [extracellular] + pmet_HMR_3337 [peroxisome] -> (11Z)-eicosenoyl-CoA [peroxisome] + acetyl-CoA [peroxisome] | several | - | - | -
(No2) | 1.87688e-05 prot_Q9ULV0 [extracellular] + pmet_HMR_3337 [peroxisome] -> (11Z)-eicosenoyl-CoA [peroxisome] + acetyl-CoA [peroxisome] | several | - | - | -
(No1) | 12.8601 prot_O15254 [extracellular] + pmet_HMR_3338 [peroxisome] -> H2O2 [peroxisome] + trans,cis-2,11-eicosadienoyl-CoA [peroxisome] | several | - | - | -
(No1) | H2O [peroxisome] + trans,cis-2,11-eicosadienoyl-CoA [peroxisome] + 1.52877e-07 prot_Q08426 [extracellular] -> 3(S)-hydroxy-11-cis-eicosenoyl-CoA [peroxisome] | several | - | - | -
(No2) | 12.8601 prot_Q15067 [extracellular] + pmet_HMR_3338 [peroxisome] -> H2O2 [peroxisome] + trans,cis-2,11-eicosadienoyl-CoA [peroxisome] | several | - | - | -
(No1) | 1.52877e-07 prot_Q08426 [extracellular] + pmet_HMR_3340 [peroxisome] -> 3-oxo-11-cis-eicosenoyl-CoA [peroxisome] + H+ [peroxisome] + NADH [peroxisome] | several | - | - | -
(No2) | 1.41723e-06 prot_P51659 [extracellular] + pmet_HMR_3340 [peroxisome] -> 3-oxo-11-cis-eicosenoyl-CoA [peroxisome] + H+ [peroxisome] + NADH [peroxisome] | several | - | - | -
(No1) | 1.87688e-05 prot_P09110 [extracellular] + pmet_HMR_3341 [peroxisome] -> acetyl-CoA [peroxisome] + oleoyl-CoA [peroxisome] | several | - | - | -
(No2) | 1.87688e-05 prot_Q9ULV0 [extracellular] + pmet_HMR_3341 [peroxisome] -> acetyl-CoA [peroxisome] + oleoyl-CoA [peroxisome] | several | - | - | -
(No1) | 12.8601 prot_O15254 [extracellular] + pmet_HMR_3342 [peroxisome] -> H2O2 [peroxisome] + trans,cis-octadeca-2,9-dienoyl-CoA [peroxisome] | several | - | - | -
(No1) | H2O [peroxisome] + trans,cis-octadeca-2,9-dienoyl-CoA [peroxisome] + 1.52877e-07 prot_Q08426 [extracellular] -> (S)-3-hydroxyoleyleoyl-CoA [peroxisome] | several | - | - | -
(No2) | 12.8601 prot_Q15067 [extracellular] + pmet_HMR_3342 [peroxisome] -> H2O2 [peroxisome] + trans,cis-octadeca-2,9-dienoyl-CoA [peroxisome] | several | - | - | -
(No1) | 1.52877e-07 prot_Q08426 [extracellular] + pmet_HMR_3344 [peroxisome] -> 3-oxooleoyl-CoA [peroxisome] + H+ [peroxisome] + NADH [peroxisome] | several | - | - | -
(No2) | 1.41723e-06 prot_P51659 [extracellular] + pmet_HMR_3344 [peroxisome] -> 3-oxooleoyl-CoA [peroxisome] + H+ [peroxisome] + NADH [peroxisome] | several | - | - | -
(No1) | 1.87688e-05 prot_P09110 [extracellular] + pmet_HMR_3345 [peroxisome] -> 7-hexadecenoyl-CoA [peroxisome] + acetyl-CoA [peroxisome] | several | - | - | -
(No2) | 1.87688e-05 prot_Q9ULV0 [extracellular] + pmet_HMR_3345 [peroxisome] -> 7-hexadecenoyl-CoA [peroxisome] + acetyl-CoA [peroxisome] | several | - | - | -
(No1) | 12.8601 prot_O15254 [extracellular] + pmet_HMR_3346 [peroxisome] -> H2O2 [peroxisome] + trans,cis-hexadeca-2,7-dienoyl-CoA [peroxisome] | several | - | - | -
(No1) | H2O [peroxisome] + trans,cis-hexadeca-2,7-dienoyl-CoA [peroxisome] + 1.52877e-07 prot_Q08426 [extracellular] -> (S)-3-hydroxy-7-hexadecenoyl-CoA [peroxisome] | several | - | - | -
(No2) | 12.8601 prot_Q15067 [extracellular] + pmet_HMR_3346 [peroxisome] -> H2O2 [peroxisome] + trans,cis-hexadeca-2,7-dienoyl-CoA [peroxisome] | several | - | - | -
(No1) | 1.52877e-07 prot_Q08426 [extracellular] + pmet_HMR_3348 [peroxisome] -> 3-oxo-7-hexadecenoyl-CoA [peroxisome] + H+ [peroxisome] + NADH [peroxisome] | several | - | - | -
(No2) | 1.41723e-06 prot_P51659 [extracellular] + pmet_HMR_3348 [peroxisome] -> 3-oxo-7-hexadecenoyl-CoA [peroxisome] + H+ [peroxisome] + NADH [peroxisome] | several | - | - | -
(No1) | 1.87688e-05 prot_P09110 [extracellular] + pmet_HMR_3349 [peroxisome] -> 5-tetradecenoyl-CoA [peroxisome] + acetyl-CoA [peroxisome] | several | - | - | -
(No2) | 1.87688e-05 prot_Q9ULV0 [extracellular] + pmet_HMR_3349 [peroxisome] -> 5-tetradecenoyl-CoA [peroxisome] + acetyl-CoA [peroxisome] | several | - | - | -
(No1) | 12.8601 prot_O15254 [extracellular] + pmet_HMR_3350 [peroxisome] -> H2O2 [peroxisome] + trans,cis-myristo-2,5-dienoyl-CoA [peroxisome] | several | - | - | -
(No1) | H2O [peroxisome] + trans,cis-myristo-2,5-dienoyl-CoA [peroxisome] + 1.52877e-07 prot_Q08426 [extracellular] -> cis-(3S)-hydroxytetradec-5-enoyl-CoA [peroxisome] | several | - | - | -
(No2) | 12.8601 prot_Q15067 [extracellular] + pmet_HMR_3350 [peroxisome] -> H2O2 [peroxisome] + trans,cis-myristo-2,5-dienoyl-CoA [peroxisome] | several | - | - | -
(No1) | 1.52877e-07 prot_Q08426 [extracellular] + pmet_HMR_3352 [peroxisome] -> 3-oxomyrist-5-enoyl-CoA [peroxisome] + H+ [peroxisome] + NADH [peroxisome] | several | - | - | -
(No2) | 1.41723e-06 prot_P51659 [extracellular] + pmet_HMR_3352 [peroxisome] -> 3-oxomyrist-5-enoyl-CoA [peroxisome] + H+ [peroxisome] + NADH [peroxisome] | several | - | - | -
(No1) | 1.87688e-05 prot_P09110 [extracellular] + pmet_HMR_3353 [peroxisome] -> (3Z)-dodecenoyl-CoA [peroxisome] + acetyl-CoA [peroxisome] | several | - | - | -
(No2) | 1.87688e-05 prot_Q9ULV0 [extracellular] + pmet_HMR_3353 [peroxisome] -> (3Z)-dodecenoyl-CoA [peroxisome] + acetyl-CoA [peroxisome] | several | - | - | -
(No1) | 1.52877e-07 prot_Q08426 [extracellular] + pmet_HMR_3355 [peroxisome] -> (3Z)-dodecenoyl-CoA [peroxisome] | several | - | - | -
(No2) | 1.13379e-05 prot_P42126 [extracellular] + pmet_HMR_3355 [peroxisome] -> (3Z)-dodecenoyl-CoA [peroxisome] | several | - | - | -
(No3) | 1.13379e-05 prot_O75521 [extracellular] + pmet_HMR_3355 [peroxisome] -> (3Z)-dodecenoyl-CoA [peroxisome] | several | - | - | -
(No1) | 12.8601 prot_O15254 [extracellular] + pmet_HMR_3364 [peroxisome] -> H2O2 [peroxisome] + trans,cis-hexadeca-2,9-dienoyl-CoA [peroxisome] | several | - | - | -
(No1) | H2O [peroxisome] + trans,cis-hexadeca-2,9-dienoyl-CoA [peroxisome] + 1.52877e-07 prot_Q08426 [extracellular] -> (S)-3-hydroxypalmitoleoyl-CoA [peroxisome] | several | - | - | -
(No2) | 12.8601 prot_Q15067 [extracellular] + pmet_HMR_3364 [peroxisome] -> H2O2 [peroxisome] + trans,cis-hexadeca-2,9-dienoyl-CoA [peroxisome] | several | - | - | -
(No1) | 1.52877e-07 prot_Q08426 [extracellular] + pmet_HMR_3367 [peroxisome] -> 3-oxopalmitoleoyl-CoA [peroxisome] + H+ [peroxisome] + NADH [peroxisome] | several | - | - | -
(No2) | 1.41723e-06 prot_P51659 [extracellular] + pmet_HMR_3367 [peroxisome] -> 3-oxopalmitoleoyl-CoA [peroxisome] + H+ [peroxisome] + NADH [peroxisome] | several | - | - | -
(No1) | 1.87688e-05 prot_P09110 [extracellular] + pmet_HMR_3368 [peroxisome] -> (7Z)-tetradecenoyl-CoA [peroxisome] + acetyl-CoA [peroxisome] | several | - | - | -
(No2) | 1.87688e-05 prot_Q9ULV0 [extracellular] + pmet_HMR_3368 [peroxisome] -> (7Z)-tetradecenoyl-CoA [peroxisome] + acetyl-CoA [peroxisome] | several | - | - | -
(No1) | 12.8601 prot_O15254 [extracellular] + pmet_HMR_3369 [peroxisome] -> H2O2 [peroxisome] + trans,cis-myristo-2,7-dienoyl-CoA [peroxisome] | several | - | - | -
(No1) | H2O [peroxisome] + trans,cis-myristo-2,7-dienoyl-CoA [peroxisome] + 1.52877e-07 prot_Q08426 [extracellular] -> cis-(3S)-hydroxytetradec-7-enoyl-CoA [peroxisome] | several | - | - | -
(No2) | 12.8601 prot_Q15067 [extracellular] + pmet_HMR_3369 [peroxisome] -> H2O2 [peroxisome] + trans,cis-myristo-2,7-dienoyl-CoA [peroxisome] | several | - | - | -
(No1) | 1.52877e-07 prot_Q08426 [extracellular] + pmet_HMR_3372 [peroxisome] -> 3-oxomyrist-7-enoyl-CoA [peroxisome] + H+ [peroxisome] + NADH [peroxisome] | several | - | - | -
(No2) | 1.41723e-06 prot_P51659 [extracellular] + pmet_HMR_3372 [peroxisome] -> 3-oxomyrist-7-enoyl-CoA [peroxisome] + H+ [peroxisome] + NADH [peroxisome] | several | - | - | -
(No1) | 1.87688e-05 prot_P09110 [extracellular] + pmet_HMR_3373 [peroxisome] -> (5Z)-dodecenoyl-CoA [peroxisome] + acetyl-CoA [peroxisome] | several | - | - | -
(No2) | 1.87688e-05 prot_Q9ULV0 [extracellular] + pmet_HMR_3373 [peroxisome] -> (5Z)-dodecenoyl-CoA [peroxisome] + acetyl-CoA [peroxisome] | several | - | - | -
(No1) | 1.52877e-07 prot_Q08426 [extracellular] + pmet_HMR_3375 [peroxisome] -> (5Z)-dodecenoyl-CoA [peroxisome] | several | - | - | -
(No2) | 1.13379e-05 prot_P42126 [extracellular] + pmet_HMR_3375 [peroxisome] -> (5Z)-dodecenoyl-CoA [peroxisome] | several | - | - | -
(No3) | 1.13379e-05 prot_O75521 [extracellular] + pmet_HMR_3375 [peroxisome] -> (5Z)-dodecenoyl-CoA [peroxisome] | several | - | - | -
(No1) | pmet_HMR_3486 [peroxisome] + 2.05761e-06 prot_Q9UJ83 [extracellular] -> 2(S)-pristanal [peroxisome] + formyl-CoA [peroxisome] | several | - | - | -
(No1) | 2(S)-pristanal [peroxisome] + H2O [peroxisome] + NAD+ [peroxisome] + 9.8666 prot_O14832 [extracellular] -> (2R,6S,10S)-pristanate [peroxisome] + H+ [peroxisome] + NADH [peroxisome] | several | - | - | -
(No2) | pmet_HMR_3486 [peroxisome] + 2.05761e-06 prot_Q8IUC1 [extracellular] -> 2(S)-pristanal [peroxisome] + formyl-CoA [peroxisome] | several | - | - | -
(No1) | 0.00957854 prot_O60488 [extracellular] + pmet_HMR_3489 [peroxisome] -> (2S)-pristanoyl-CoA [peroxisome] + AMP [peroxisome] + PPi [peroxisome] | several | - | - | -
(reversible) (No1) | (2S)-pristanoyl-CoA [peroxisome] + 4.56121e-06 prot_Q9UHK6 [extracellular] -> (2R)-pristanoyl-CoA [peroxisome] | several | - | - | -
(No1) | (2R)-pristanoyl-CoA [peroxisome] + 4.56121e-06 prot_Q9UHK6 [extracellular] -> (2S)-pristanoyl-CoA [peroxisome] | several | - | - | -
(No1) | (2R)-pristanoyl-CoA [peroxisome] + AMP [peroxisome] + PPi [peroxisome] + 0.00957854 prot_O14975 [extracellular] -> ATP [peroxisome] + CoA [peroxisome] + pristanic acid [peroxisome] | several | - | - | -
(reversible) (No1) | ATP [peroxisome] + CoA [peroxisome] + pristanic acid [peroxisome] + 0.00957854 prot_O14975 [extracellular] -> (2R)-pristanoyl-CoA [peroxisome] + AMP [peroxisome] + PPi [peroxisome] | several | - | - | -
(No2) | 0.00957854 prot_Q96GR2 [extracellular] + pmet_HMR_3489 [peroxisome] -> (2S)-pristanoyl-CoA [peroxisome] + AMP [peroxisome] + PPi [peroxisome] | several | - | - | -
(No3) | 8.41751e-07 prot_P49753 [extracellular] + pmet_HMR_3489 [peroxisome] -> (2S)-pristanoyl-CoA [peroxisome] + AMP [peroxisome] + PPi [peroxisome] | several | - | - | -
(No4) | 0.00957854 prot_O95573 [extracellular] + pmet_HMR_3489 [peroxisome] -> (2S)-pristanoyl-CoA [peroxisome] + AMP [peroxisome] + PPi [peroxisome] | several | - | - | -
(No5) | 0.00957854 prot_Q5FVE4 [extracellular] + pmet_HMR_3489 [peroxisome] -> (2S)-pristanoyl-CoA [peroxisome] + AMP [peroxisome] + PPi [peroxisome] | several | - | - | -
(No6) | 0.00957854 prot_O14975 [extracellular] + pmet_HMR_3489 [peroxisome] -> (2S)-pristanoyl-CoA [peroxisome] + AMP [peroxisome] + PPi [peroxisome] | several | - | - | -
(No7) | 0.00957854 prot_P33121 [extracellular] + pmet_HMR_3489 [peroxisome] -> (2S)-pristanoyl-CoA [peroxisome] + AMP [peroxisome] + PPi [peroxisome] | several | - | - | -
(No8) | 0.00957854 prot_Q9UKU0 [extracellular] + pmet_HMR_3489 [peroxisome] -> (2S)-pristanoyl-CoA [peroxisome] + AMP [peroxisome] + PPi [peroxisome] | several | - | - | -
(No9) | 8.41751e-07 prot_Q8N9L9 [extracellular] + pmet_HMR_3489 [peroxisome] -> (2S)-pristanoyl-CoA [peroxisome] + AMP [peroxisome] + PPi [peroxisome] | several | - | - | -
(No10) | 0.00957854 prot_Q9ULC5 [extracellular] + pmet_HMR_3489 [peroxisome] -> (2S)-pristanoyl-CoA [peroxisome] + AMP [peroxisome] + PPi [peroxisome] | several | - | - | -
(No1) | 12.8601 prot_O15254 [extracellular] + pmet_HMR_3498 [peroxisome] -> H2O2 [peroxisome] + trans-2,3-dehydropristanoyl-CoA [peroxisome] | several | - | - | -
(No1) | H2O [peroxisome] + trans-2,3-dehydropristanoyl-CoA [peroxisome] + 1.52877e-07 prot_Q08426 [extracellular] -> 3-hydroxypristanoyl-CoA [peroxisome] | several | - | - | -
(No2) | 12.8601 prot_Q15067 [extracellular] + pmet_HMR_3498 [peroxisome] -> H2O2 [peroxisome] + trans-2,3-dehydropristanoyl-CoA [peroxisome] | several | - | - | -
(No1) | 1.52877e-07 prot_Q08426 [extracellular] + pmet_HMR_3503 [peroxisome] -> 3-ketopristanoyl-CoA [peroxisome] + H+ [peroxisome] + NADH [peroxisome] | several | - | - | -
(No2) | 1.41723e-06 prot_P51659 [extracellular] + pmet_HMR_3503 [peroxisome] -> 3-ketopristanoyl-CoA [peroxisome] + H+ [peroxisome] + NADH [peroxisome] | several | - | - | -
(No1) | 1.87688e-05 prot_P09110 [extracellular] + pmet_HMR_3505 [peroxisome] -> 4,8,12-trimethyltridecanoyl-CoA [peroxisome] + propanoyl-CoA [peroxisome] | several | - | - | -
(No2) | 1.87688e-05 prot_Q9ULV0 [extracellular] + pmet_HMR_3505 [peroxisome] -> 4,8,12-trimethyltridecanoyl-CoA [peroxisome] + propanoyl-CoA [peroxisome] | several | - | - | -
(No1) | 12.8601 prot_O15254 [extracellular] + pmet_HMR_3506 [peroxisome] -> (4R,8R,12R)-trimethyl-(2E)-tridecenoyl-CoA [peroxisome] + H2O2 [peroxisome] | several | - | - | -
(No1) | (4R,8R,12R)-trimethyl-(2E)-tridecenoyl-CoA [peroxisome] + H2O [peroxisome] + 1.52877e-07 prot_Q08426 [extracellular] -> 3(R)-hydroxy-(4R,8R,12R)-trimethyl-tridecanoyl-CoA [peroxisome] | several | - | - | -
(No2) | 12.8601 prot_Q15067 [extracellular] + pmet_HMR_3506 [peroxisome] -> (4R,8R,12R)-trimethyl-(2E)-tridecenoyl-CoA [peroxisome] + H2O2 [peroxisome] | several | - | - | -
(No1) | 1.52877e-07 prot_Q08426 [extracellular] + pmet_HMR_3509 [peroxisome] -> 3-oxo-(4R,8R,12R)-trimethyl-tridecanoyl-CoA [peroxisome] + H+ [peroxisome] + NADH [peroxisome] | several | - | - | -
(No2) | 1.41723e-06 prot_P51659 [extracellular] + pmet_HMR_3509 [peroxisome] -> 3-oxo-(4R,8R,12R)-trimethyl-tridecanoyl-CoA [peroxisome] + H+ [peroxisome] + NADH [peroxisome] | several | - | - | -
(No1) | 1.87688e-05 prot_P09110 [extracellular] + pmet_HMR_3510 [peroxisome] -> (2R,6R,10R)-trimethyl-hendecanoyl-CoA [peroxisome] + acetyl-CoA [peroxisome] | several | - | - | -
(No1) | (2R,6R,10R)-trimethyl-hendecanoyl-CoA [peroxisome] + 4.56121e-06 prot_Q9UHK6 [extracellular] -> (2S,6R,10R)-trimethyl-hendecanoyl-CoA [peroxisome] | several | - | - | -
(No2) | 1.87688e-05 prot_Q9ULV0 [extracellular] + pmet_HMR_3510 [peroxisome] -> (2R,6R,10R)-trimethyl-hendecanoyl-CoA [peroxisome] + acetyl-CoA [peroxisome] | several | - | - | -
(No1) | 12.8601 prot_O15254 [extracellular] + pmet_HMR_3512 [peroxisome] -> (2S,6R,10R)-trimethyl-(2E)-hendecenoyl-CoA [peroxisome] + H2O2 [peroxisome] | several | - | - | -
(No1) | (2S,6R,10R)-trimethyl-(2E)-hendecenoyl-CoA [peroxisome] + H2O [peroxisome] + 1.52877e-07 prot_Q08426 [extracellular] -> 3(R)-hydroxy-(2S,6R,10)-trimethyl-hendecanoyl-CoA [peroxisome] | several | - | - | -
(No2) | 12.8601 prot_Q15067 [extracellular] + pmet_HMR_3512 [peroxisome] -> (2S,6R,10R)-trimethyl-(2E)-hendecenoyl-CoA [peroxisome] + H2O2 [peroxisome] | several | - | - | -
(No1) | 1.52877e-07 prot_Q08426 [extracellular] + pmet_HMR_3514 [peroxisome] -> 3-oxo-(2S,6R,10R)-trimethyl-hendecanoyl-CoA [peroxisome] + H+ [peroxisome] + NADH [peroxisome] | several | - | - | -
(No2) | 1.41723e-06 prot_P51659 [extracellular] + pmet_HMR_3514 [peroxisome] -> 3-oxo-(2S,6R,10R)-trimethyl-hendecanoyl-CoA [peroxisome] + H+ [peroxisome] + NADH [peroxisome] | several | - | - | -
(No1) | 1.87688e-05 prot_P09110 [extracellular] + pmet_HMR_3515 [peroxisome] -> 4(R),8-dimethyl-nonanoyl-CoA [peroxisome] + propanoyl-CoA [peroxisome] | several | - | - | -
(No2) | 1.87688e-05 prot_Q9ULV0 [extracellular] + pmet_HMR_3515 [peroxisome] -> 4(R),8-dimethyl-nonanoyl-CoA [peroxisome] + propanoyl-CoA [peroxisome] | several | - | - | -
(No1) | 12.8601 prot_O15254 [extracellular] + pmet_HMR_3301 [peroxisome] -> H2O2 [peroxisome] + trans,cis,cis-2,9,12-octadecatrienoyl-CoA [peroxisome] | several | - | - | -
(No1) | H2O [peroxisome] + trans,cis,cis-2,9,12-octadecatrienoyl-CoA [peroxisome] + 1.52877e-07 prot_Q08426 [extracellular] -> (3S)-3-hydroxylinoleoyl-CoA [peroxisome] | several | - | - | -
(No2) | 12.8601 prot_Q15067 [extracellular] + pmet_HMR_3301 [peroxisome] -> H2O2 [peroxisome] + trans,cis,cis-2,9,12-octadecatrienoyl-CoA [peroxisome] | several | - | - | -
(No1) | 1.52877e-07 prot_Q08426 [extracellular] + pmet_HMR_3304 [peroxisome] -> 3-oxolinoleoyl-CoA [peroxisome] + H+ [peroxisome] + NADH [peroxisome] | several | - | - | -
(No2) | 1.41723e-06 prot_P51659 [extracellular] + pmet_HMR_3304 [peroxisome] -> 3-oxolinoleoyl-CoA [peroxisome] + H+ [peroxisome] + NADH [peroxisome] | several | - | - | -
(No1) | 1.87688e-05 prot_P09110 [extracellular] + pmet_HMR_3305 [peroxisome] -> acetyl-CoA [peroxisome] + cis,cis-palmito-7,10-dienoyl-CoA [peroxisome] | several | - | - | -
(No2) | 1.87688e-05 prot_Q9ULV0 [extracellular] + pmet_HMR_3305 [peroxisome] -> acetyl-CoA [peroxisome] + cis,cis-palmito-7,10-dienoyl-CoA [peroxisome] | several | - | - | -
(No1) | 12.8601 prot_O15254 [extracellular] + pmet_HMR_3306 [peroxisome] -> H2O2 [peroxisome] + trans,cis,cis-2,7,10-hexadecatrienoyl-CoA [peroxisome] | several | - | - | -
(No2) | 12.8601 prot_Q15067 [extracellular] + pmet_HMR_3306 [peroxisome] -> H2O2 [peroxisome] + trans,cis,cis-2,7,10-hexadecatrienoyl-CoA [peroxisome] | several | - | - | -
(No1) | 1.52877e-07 prot_Q08426 [extracellular] + pmet_HMR_3309 [peroxisome] -> 3-oxo-cis,cis-7,10-hexadecadienoyl-CoA [peroxisome] + H+ [peroxisome] + NADH [peroxisome] | several | - | - | -
(No2) | 1.41723e-06 prot_P51659 [extracellular] + pmet_HMR_3309 [peroxisome] -> 3-oxo-cis,cis-7,10-hexadecadienoyl-CoA [peroxisome] + H+ [peroxisome] + NADH [peroxisome] | several | - | - | -
(No1) | 1.87688e-05 prot_P09110 [extracellular] + pmet_HMR_3310 [peroxisome] -> acetyl-CoA [peroxisome] + cis,cis-myristo-5,8-dienoyl-CoA [peroxisome] | several | - | - | -
(No2) | 1.87688e-05 prot_Q9ULV0 [extracellular] + pmet_HMR_3310 [peroxisome] -> acetyl-CoA [peroxisome] + cis,cis-myristo-5,8-dienoyl-CoA [peroxisome] | several | - | - | -
(No1) | 12.8601 prot_O15254 [extracellular] + pmet_HMR_3311 [peroxisome] -> H2O2 [peroxisome] + trans-2-cis,cis-5,8-tetradecatrienoyl-CoA [peroxisome] | several | - | - | -
(No1) | H2O [peroxisome] + trans-2-cis,cis-5,8-tetradecatrienoyl-CoA [peroxisome] + 1.52877e-07 prot_Q08426 [extracellular] -> 3(S)-hydroxy-(5Z,8Z)-tetradecadienoyl-CoA [peroxisome] | several | - | - | -
(No2) | 12.8601 prot_Q15067 [extracellular] + pmet_HMR_3311 [peroxisome] -> H2O2 [peroxisome] + trans-2-cis,cis-5,8-tetradecatrienoyl-CoA [peroxisome] | several | - | - | -
(No1) | 1.52877e-07 prot_Q08426 [extracellular] + pmet_HMR_3314 [peroxisome] -> 3-oxo-cis,cis-5,8-tetradecadienoyl-CoA [peroxisome] + H+ [peroxisome] + NADH [peroxisome] | several | - | - | -
(No2) | 1.41723e-06 prot_P51659 [extracellular] + pmet_HMR_3314 [peroxisome] -> 3-oxo-cis,cis-5,8-tetradecadienoyl-CoA [peroxisome] + H+ [peroxisome] + NADH [peroxisome] | several | - | - | -
(No1) | 1.87688e-05 prot_P09110 [extracellular] + pmet_HMR_3315 [peroxisome] -> acetyl-CoA [peroxisome] + cis,cis-3,6-dodecadienoyl-CoA [peroxisome] | several | - | - | -
(No2) | 1.87688e-05 prot_Q9ULV0 [extracellular] + pmet_HMR_3315 [peroxisome] -> acetyl-CoA [peroxisome] + cis,cis-3,6-dodecadienoyl-CoA [peroxisome] | several | - | - | -
(No1) | 1.52877e-07 prot_Q08426 [extracellular] + pmet_HMR_3316 [peroxisome] -> H2O2 [peroxisome] + trans,cis-lauro-2,6-dienoyl-CoA [peroxisome] | several | - | - | -
(No1) | H2O [peroxisome] + trans,cis-lauro-2,6-dienoyl-CoA [peroxisome] + 1.52877e-07 prot_Q08426 [extracellular] -> (3S)-3-hydroxydodec-cis-6-enoyl-CoA [peroxisome] | several | - | - | -
(No2) | 1.13379e-05 prot_P42126 [extracellular] + pmet_HMR_3316 [peroxisome] -> H2O2 [peroxisome] + trans,cis-lauro-2,6-dienoyl-CoA [peroxisome] | several | - | - | -
(No3) | 1.13379e-05 prot_O75521 [extracellular] + pmet_HMR_3316 [peroxisome] -> H2O2 [peroxisome] + trans,cis-lauro-2,6-dienoyl-CoA [peroxisome] | several | - | - | -
(No1) | 1.52877e-07 prot_Q08426 [extracellular] + pmet_HMR_3319 [peroxisome] -> 3-oxolaur-6-cis-enoyl-CoA [peroxisome] + H+ [peroxisome] + NADH [peroxisome] | several | - | - | -
(No2) | 1.41723e-06 prot_P51659 [extracellular] + pmet_HMR_3319 [peroxisome] -> 3-oxolaur-6-cis-enoyl-CoA [peroxisome] + H+ [peroxisome] + NADH [peroxisome] | several | - | - | -
(No1) | 1.87688e-05 prot_P09110 [extracellular] + pmet_HMR_3320 [peroxisome] -> 4-cis-decenoyl-CoA [peroxisome] + acetyl-CoA [peroxisome] | several | - | - | -
(No2) | 1.87688e-05 prot_Q9ULV0 [extracellular] + pmet_HMR_3320 [peroxisome] -> 4-cis-decenoyl-CoA [peroxisome] + acetyl-CoA [peroxisome] | several | - | - | -
(No1) | 12.8601 prot_O15254 [extracellular] + pmet_HMR_3321 [peroxisome] -> 2-trans-4-cis-decadienoyl-CoA [peroxisome] + 2 H+ [peroxisome] | several | - | - | -
(No2) | 12.8601 prot_Q15067 [extracellular] + pmet_HMR_3321 [peroxisome] -> 2-trans-4-cis-decadienoyl-CoA [peroxisome] + 2 H+ [peroxisome] | several | - | - | -
(No1) | 7.51009e-05 prot_Q16698 [extracellular] + pmet_HMR_3322 [peroxisome] -> H+ [peroxisome] + NADH [peroxisome] + trans-3-decenoyl-CoA [peroxisome] | several | - | - | -
(No2) | 7.51009e-05 prot_Q9NUI1 [extracellular] + pmet_HMR_3322 [peroxisome] -> H+ [peroxisome] + NADH [peroxisome] + trans-3-decenoyl-CoA [peroxisome] | several | - | - | -
(No1) | 1.52877e-07 prot_Q08426 [extracellular] + pmet_HMR_3323 [peroxisome] -> trans-3-decenoyl-CoA [peroxisome] | several | - | - | -
(No2) | 1.13379e-05 prot_P42126 [extracellular] + pmet_HMR_3323 [peroxisome] -> trans-3-decenoyl-CoA [peroxisome] | several | - | - | -
(No3) | 1.13379e-05 prot_O75521 [extracellular] + pmet_HMR_3323 [peroxisome] -> trans-3-decenoyl-CoA [peroxisome] | several | - | - | -
(No1) | 6.82501e-06 prot_P49748 [extracellular] + pmet_HMR_3107 [mitochondria] -> (2E)-docosenoyl-CoA [mitochondria] + FADH2 [mitochondria] | several | - | - | -
(No2) | 0.000123457 prot_P28330 [extracellular] + pmet_HMR_3107 [mitochondria] -> (2E)-docosenoyl-CoA [mitochondria] + FADH2 [mitochondria] | several | - | - | -
(No3) | 1.44676e-05 prot_P11310 [extracellular] + pmet_HMR_3107 [mitochondria] -> (2E)-docosenoyl-CoA [mitochondria] + FADH2 [mitochondria] | several | - | - | -
(No4) | 2.86369e-08 prot_Q9H845 [extracellular] + pmet_HMR_3107 [mitochondria] -> (2E)-docosenoyl-CoA [mitochondria] + FADH2 [mitochondria] | several | - | - | -
(No1) | 2.38368e-06 prot_P40939 [extracellular] + pmet_HMR_3108 [mitochondria] -> 3-hydroxydocosanoyl-CoA [mitochondria] | several | - | - | -
(No2) | 1.46199e-05 prot_P30084 [extracellular] + pmet_HMR_3108 [mitochondria] -> 3-hydroxydocosanoyl-CoA [mitochondria] | several | - | - | -
(No1) | 1.52877e-07 prot_Q99714 [extracellular] + pmet_HMR_3109 [mitochondria] -> 3-oxodocosanoyl-CoA [mitochondria] + H+ [mitochondria] + NADH [mitochondria] | several | - | - | -
(No2) | 2.38368e-06 prot_P40939 [extracellular] + pmet_HMR_3109 [mitochondria] -> 3-oxodocosanoyl-CoA [mitochondria] + H+ [mitochondria] + NADH [mitochondria] | several | - | - | -
(No3) | 1.52877e-07 prot_Q16836 [extracellular] + pmet_HMR_3109 [mitochondria] -> 3-oxodocosanoyl-CoA [mitochondria] + H+ [mitochondria] + NADH [mitochondria] | several | - | - | -
(No1) | 2.38368e-06 prot_P40939 [extracellular] + pmet_HMR_3110 [mitochondria] -> acetyl-CoA [mitochondria] + eicosanoyl-CoA [mitochondria] | several | - | - | -

Subsystem: Transport